Cofactor and Prosthetic Group Biosynthesis in an organism or community that the file does not name
Subsystem of iJL208 with inactive CHTNDAe (jclachance/iJL208), a genome-scale metabolic model of an organism or community that the file does not name. It holds 16 reactions and 14 genes.

- ATP + Dihydropteroate + L-Glutamate => ADP + 7,8-Dihydrofolate + H+ + Phosphate in the cytosol. dihydrofolate synthase (EC 6.3.2.12, 6.3.2.17), encoded by Mfl060. Closed in the default model.
- 7,8-Dihydrofolate + H+ + NADPH <=> NADP+ + 5,6,7,8-Tetrahydrofolate in the cytosol. dihydrofolate reductase (EC 1.5.1.3), encoded by Mfl383.
- ATP + Lipoate => lipoyl-AMP + Diphosphate in the cytosol. Lipoate-ATP adenylate transferase (EC 2.7.7.63, 6.3.1.20), encoded by lplA.
- lipoyl-AMP => AMP + lipoate (protein bound) in the cytosol. Lipoyl-adenylate protein ligase, encoded by lplA.
- ATP + H2O + L-Methionine => S-Adenosyl-L-methionine + Phosphate + Diphosphate in the cytosol. methionine adenosyltransferase (EC 2.5.1.6), encoded by Mfl240.
- ATP + NAD+ => ADP + H+ + NADP+ in the cytosol. NAD kinase (EC 2.7.1.23), encoded by ppnK.
- H2O + Nicotinamide => Nicotinate + Ammonium in the cytosol. nicotinamidase (EC 3.5.1.19), encoded by Mfl340.
- H+ + Nicotinate + 5-Phospho-alpha-D-ribose 1-diphosphate => Nicotinate D-ribonucleotide + Diphosphate in the cytosol. Nicotinate phosphoribosyltransferase (EC 2.4.2.11), encoded by pncB.
- ATP + H+ + Nicotinate D-ribonucleotide <=> Deamino-NAD+ + Diphosphate in the cytosol. nicotinate-nucleotide adenylyltransferase (EC 2.7.7.1, 2.7.7.18), encoded by nadD.
- ATP + Deamino-NAD+ + Ammonium => AMP + H+ + NAD+ + Diphosphate in the cytosol. NAD synthase (nh3) (EC 6.3.1.5, 6.3.5.1), encoded by outB.
- H2O + Guanosine 3',5'-bis(diphosphate) => GDP + Diphosphate in the cytosol. guanosine-3',5'-bis(diphosphate) 3'-diphosphatase (EC 3.1.7.2), encoded by Mfl278. Closed in the default model.
- ATP + H+ + Pantetheine 4'-phosphate <=> Dephospho-CoA + Diphosphate in the cytosol. Pantetheine-phosphate adenylyltransferase (EC 2.7.7.3), no gene assigned.
- ATP + Dephospho-CoA => ADP + CoA + H+ in the cytosol. dephospho-CoA kinase (EC 2.7.1.24), encoded by Mfl281.
- ATP + Riboflavin => ADP + FMN + H+ in the cytosol. riboflavin kinase (EC 2.7.1.26), encoded by Mfl283 and yaaC.
- ATP + FMN + H+ => FAD + Diphosphate in the cytosol. FMN adenylyltransferase (EC 2.7.7.2), encoded by Mfl283 and yaaC.
- ATP + Thiamin => AMP + H+ + Thiamine diphosphate in the cytosol. thiamine diphosphokinase (EC 2.7.6.2), encoded by Mfl224.